AGORA2 Staphylococcus epidermidis NIHLM095: Thiamine metabolism
Organism: Staphylococcus epidermidis NIHLM095
14 reactions and 26 genes.

reaction | equation | compartment | EC | gene rule | PMID
Glycine oxidase | Glycine + O2 → Hydrogen peroxide + Iminoglycine | cytosol | 1.4.3.19 | 979199.3.96.peg | -
Thiazole synthase | 1-deoxy-D-xylulose 5-phosphate + Iminoglycine + Thiocarboxy-[ThiS protein] ⇌ 2-[(2R,5Z)-2-Carboxy-4-methylthiazol-5(2H)-ylidene]ethyl phosphate + 2 H2O + H+ + [ThiS protein] | cytosol | - | 979199.3.94.peg | -
Glycine oxidase | Glycine + H2O + O2 → glyoxylate + Hydrogen peroxide + Ammonium | cytosol | 1.4.3.19, 1.4.3.3 | HMPREF9995_RS00475 or WP_001831511.1 | -
tRNA uracil 4-sulfurtransferase | Adenylyl-[ThiS protein] + S-sulfanylcysteine-[IscS protein] + NADPH ⇌ AMP + HS-[IscS protein] + NADP+ + Thiocarboxy-[ThiS protein] | cytosol | - | 979199.3.1546_21.peg | -
thiazole phosphate synthesis | ATP + L-cysteine + 1-deoxy-D-xylulose 5-phosphate + L-tyrosine → 4-Hydroxy-benzyl alcohol + 4-Methyl-5-(2-phosphoethyl)-thiazole + L-alanine + AMP + CO2 + H2O + H+ + Diphosphate | cytosol | - | unknown genes and HMPREF9995_RS00460 and (WP_002494287.1 or HMPREF9995_RS11715 or WP_002476485.1) and HMPREF9995_RS00470 and HMPREF9995_RS00465 | -
thiamine-phosphate diphosphorylase | 2-Methyl-4-amino-5-hydroxymethylpyrimidine diphosphate + 4-Methyl-5-(2-phosphoethyl)-thiazole + H+ → Diphosphate + Thiamin monophosphate | cytosol | 2.5.1.3 | HMPREF9995_RS00480 or HMPREF9995_RS10705 | -
thiamine-phosphate kinase | ATP + Thiamin monophosphate → ADP + Thiamine diphosphate | cytosol | 2.7.4.16 | HMPREF9995_RS10560 or WP_002474425.1 | -
Thiamin Pyrophosphatase | H2O + Thiamine diphosphate → H+ + phosphate + Thiamin monophosphate | cytosol | 3.6.1.-, 3.6.1.15 | WP_002493760.1 | -
Thiamine-phosphate diphosphorylase | 2-Methyl-4-amino-5-hydroxymethylpyrimidine diphosphate + 4-Methyl-5-[2-(phosphonooxy)ethyl]-1,3-thiazole-2-carboxylate + 2 H+ ⇌ CO2 + Diphosphate + Thiamin monophosphate | cytosol | - | 979199.3.2173_5.peg or 979199.3.97_5.peg | -
Thiamin Pyrophosphokinase (Ec 2.7.6.2) | ATP + Thiamin → AMP + H+ + Thiamine diphosphate | cytosol | 2.7.6.2 | HMPREF9995_RS05535 | -
thiaminase | H2O + Thiamin → 4-Amino-5-hydroxymethyl-2-methylpyrimidine + 4-Methyl-5-(2-hydroxyethyl)-thiazole + H+ | cytosol | 3.5.99.2 | HMPREF9995_RS10720 or (WP_002494191.1 or HMPREF9995_RS10445) | -
hydroxymethylpyrimidine kinase (ATP) | 4-Amino-5-hydroxymethyl-2-methylpyrimidine + ATP → 4-Amino-2-methyl-5-phosphomethylpyrimidine + ADP + H+ | cytosol | 2.7.1.49 | HMPREF9995_RS10715 | -
phosphomethylpyrimidine kinase | 4-Amino-2-methyl-5-phosphomethylpyrimidine + ATP → 2-Methyl-4-amino-5-hydroxymethylpyrimidine diphosphate + ADP | cytosol | 2.7.4.7 | 979199.3.2175_18.peg | -
hydroxyethylthiazole kinase | 4-Methyl-5-(2-hydroxyethyl)-thiazole + ATP → 4-Methyl-5-(2-phosphoethyl)-thiazole + ADP + H+ | cytosol | 2.7.1.50 | WP_002494215.1 or HMPREF9995_RS10710 | -